Cardiolipin Biosynthesis CL(18:1(9Z)/18:2(9Z,12Z)/18:3(9Z,12Z,15Z)/20:1(11Z)) (SMP0081634, PW082650)

Organism: Arabidopsis thaliana
Category: Metabolite Pathway / Metabolic

Reactions and transport
1. NADH + Dihydroxyacetone phosphate + Hydrogen Ion => NAD + Glycerol 3-phosphate; catalysed by Glycerol-3-phosphate dehydrogenase [NAD(+)], chloroplastic (DHAPRD)
2. Oleoyl-CoA + Glycerol 3-phosphate => Coenzyme A + LPA(18:1(9Z)/0:0); catalysed by glycerol-3-phosphate acyltransferase 1 (GPAT1)
3. Linoleoyl-CoA + LPA(18:1(9Z)/0:0) => Coenzyme A + PA(18:1(9Z)/18:2(9Z,12Z)); catalysed by 1-acyl-sn-glycerol-3-phosphate acyltransferase 3 (LPAT3)
4. Transport: PA(18:1(9Z)/18:2(9Z,12Z)) [Mitochondrial Outer Membrane] => PA(18:1(9Z)/18:2(9Z,12Z)) [Mitochondrial Inner Membrane]
5. Cytidine triphosphate + PA(18:1(9Z)/18:2(9Z,12Z)) => CDP-DG(18:1(9Z)/18:2(9Z,12Z)) + Pyrophosphate; catalysed by Phosphatidate cytidylyltransferase 1 (CDS1); EC 2.7.7.41
6. CDP-DG(18:1(9Z)/18:2(9Z,12Z)) + Glycerol 3-phosphate => Cytidine monophosphate + PGP(18:1(9Z)/18:2(9Z,12Z)); catalysed by CDP-diacylglycerol--glycerol-3-phosphate 3-phosphatidyltransferase 1, chloroplastic (PGP1); EC 2.7.8.5
7. Water + PGP(18:1(9Z)/18:2(9Z,12Z)) => PG(18:1(9Z)/18:2(9Z,12Z)) + Phosphate; catalysed by Putative dual specificity protein phosphatase DSP8 (AT2G35680)
8. PG(18:1(9Z)/18:2(9Z,12Z)) + CDP-DG(18:3(9Z,12Z,15Z)/20:1(11Z)) => Cytidine monophosphate + CL(18:1(9Z)/18:2(9Z,12Z)/18:3(9Z,12Z,15Z)/20:1(11Z)); catalysed by Cardiolipin synthase (CMP-forming), mitochondrial (CLS)

Linked pathways
Glycolysis via Dihydroxyacetone phosphate

Proteins
Cardiolipin synthase (CMP-forming), mitochondrial (CLS, Q93YW7); Phosphatidate cytidylyltransferase 1 (CDS1, O04928); 1-acyl-sn-glycerol-3-phosphate acyltransferase 3 (LPAT3, Q9SYC8); Putative dual specificity protein phosphatase DSP8 (AT2G35680, Q9ZQP1); glycerol-3-phosphate acyltransferase 1 (GPAT1, Q9SHJ5); CDP-diacylglycerol--glycerol-3-phosphate 3-phosphatidyltransferase 1, chloroplastic (PGP1, O80952); Glycerol-3-phosphate dehydrogenase [NAD(+)] 1, chloroplastic (DHAPRD, Q9SCX9)

Metabolites
CDP-DG(18:1(9Z)/18:2(9Z,12Z)); CDP-DG(18:3(9Z,12Z,15Z)/20:1(11Z)); CL(18:1(9Z)/18:2(9Z,12Z)/18:3(9Z,12Z,15Z)/20:1(11Z)); Coenzyme A; Cytidine monophosphate; Cytidine triphosphate; Dihydroxyacetone phosphate; Glycerol 3-phosphate; Hydrogen Ion; LPA(18:1(9Z)/0:0); Linoleoyl-CoA; NAD; NADH; Oleoyl-CoA; PA(18:1(9Z)/18:2(9Z,12Z)); PG(18:1(9Z)/18:2(9Z,12Z)); PGP(18:1(9Z)/18:2(9Z,12Z)); Phosphate; Pyrophosphate; Water

Description
Cardiolipin (CL) is an important component of the inner mitochondrial membrane, and it is essential for the optimal function of numerous enzymes that are involved in mitochondrial energy metabolism (Wikipedia). Cardiolipin biosynthesis occurs mainly in the mitochondria. All membrane-localized enzymes are coloured dark green in the image. First, dihydroxyacetone phosphate (or glycerone phosphate) from glycolysis is used by the chloroplastic enzyme glycerol-3-phosphate dehydrogenase [NAD(+)] to synthesize sn-glycerol 3-phosphate. Second, the mitochondrial enzyme glycerol-3-phosphate acyltransferase esterifies an acyl-group to the sn-1 position of sn-glycerol 3-phosphate to form 1-acyl-sn-glycerol 3-phosphate (lysophosphatidic acid or LPA). Third, the enzyme 1-acyl-sn-glycerol-3-phosphate acyltransferase converts LPA into phosphatidic acid (PA or 1,2-diacyl-sn-glycerol 3-phosphate) by esterifying an acyl-group to the sn-2 position of the glycerol backbone. PA is then transferred to the inner mitochondrial membrane to continue cardiolipin synthesis. Fourth, magnesium-dependent phosphatidate cytidylyltransferase catalyzes the conversion of PA into CDP-diacylglycerol. Fifth, CDP-diacylglycerol--glycerol-3-phosphate 3-phosphatidyltransferase synthesizes phosphatidylglycerophosphate (PGP). Sixth, phosphatidylglycerophosphatase and protein-tyrosine phosphatase dephosphorylates PGP to form phosphatidylglycerol (PG). Last, cardiolipin synthase catalyzes the synthesis of cardiolipin by transferring a phosphatidyl group from a second CDP-diacylglycerol to PG. It requires a divalent metal cation cofactor.

References
PMID 22409430, PMID 22303259, PMID 9628582, PMID 27862469, PMID 14593172, PMID 12897259, PMID 11130712, PMID 14993207, PMID 9085581, PMID 12068104, PMID 10617197